Degradation of aromatic compounds - Pelosinus sp. UFO1
KEGG pathway puf01220
Organism: Pelosinus sp. UFO1 (Prokaryotes > Bacteria > other Bacillota > Pelosinus)
Projected from a reference pathway through KEGG orthologs, so not all of it need apply to this organism.
Class: Pathway map

[Reactions]
  2-Hydroxymuconate <=> gamma-Oxalocrotonate (R03966, EC 5.3.2.6). Catalysed by 4-oxalocrotonate tautomerase: UFO1_2287, UFO1_2367, UFO1_4594.
  2-Hydroxy-5-methyl-cis,cis-muconate <=> 2-Oxo-5-methyl-cis-muconate (R05389, EC 5.3.2.6). Catalysed by 4-oxalocrotonate tautomerase: UFO1_2287, UFO1_2367, UFO1_4594.
  3-Carboxy-cis,cis-muconate => 2-Carboxy-2,5-dihydro-5-oxofuran-2-acetate. 2-Carboxy-2,5-dihydro-5-oxofuran-2-acetate <=> 3-Carboxy-cis,cis-muconate (R03307, EC 5.5.1.2). Catalysed by 3-carboxy-cis,cis-muconate cycloisomerase: UFO1_0711.
  2-Carboxy-2,5-dihydro-5-oxofuran-2-acetate => 2-Oxo-2,3-dihydrofuran-5-acetate. 2-Carboxy-2,5-dihydro-5-oxofuran-2-acetate <=> 2-Oxo-2,3-dihydrofuran-5-acetate + CO2 (R03470, EC 4.1.1.44). Catalysed by 4-carboxymuconolactone decarboxylase: UFO1_0745, UFO1_1064.
  Phenol => 4-Hydroxybenzoate. 4-Hydroxybenzoate <=> Phenol + CO2 (R01238, EC 4.1.1.61). Catalysed by flavin prenyltransferase: UFO1_2088.
  6-Hydroxyhexanoic acid => Adipate semialdehyde. 6-Hydroxyhexanoic acid + NADP+ <=> Adipate semialdehyde + NADPH + H+ (R05231, EC 1.1.1.2). Catalysed by alcohol dehydrogenase (NADP+): UFO1_2988.
  1-Hydroxymethylnaphthalene => 1-Naphthaldehyde. 1-Hydroxymethylnaphthalene + NAD+ <=> 1-Naphthaldehyde + NADH + H+ (R06917, EC 1.1.1.1). Catalysed by alcohol dehydrogenase: UFO1_1105.
  (2-Naphthyl)methanol => 2-Naphthaldehyde. (2-Naphthyl)methanol + NAD+ <=> 2-Naphthaldehyde + NADH + H+ (R06927, EC 1.1.1.1). Catalysed by alcohol dehydrogenase: UFO1_1105.
